Mergem of draft translated to metanetx (mergem v1.1.0) (natJimenez/eukaryo_methods): peptidoglycan recycling I
Organism: an organism or community that the file does not name
3 reactions and 5 genes.
The model file names no subsystems; reactions are grouped by the subsystem or pathway that their identifiers have in BiGG, VMH, KEGG or MetaCyc, so a group may be only a fragment of its pathway.

reaction | equation | compartment | EC | gene rule | PMID
N-acetylglucosamine-1-phosphate uridyltransferase | UTP + N-acetyl-α-D-glucosamine 1-phosphate + H+ => UDP-N-acetyl-α-D-glucosamine + diphosphate | cytosol | - | gp_EGW__ONE____ONE____SIX____ONE____SEVEN______FOUR____SIX______ONE__ or gp_EGW__ZERO____SIX____ONE____SEVEN____ZERO______FOUR____SIX______ONE__ | -
N-acetylglucosamine-6-phosphate deacetylase | N-acetyl-D-glucosamine 6-phosphate + H2O => D-glucosamine 6-phosphate + acetate | cytosol | - | gp_EGW__ZERO____NINE____SEVEN____FIVE____NINE______FOUR____SIX______ONE__ or gp_EGW__ZERO____NINE____SEVEN____FIVE____EIGHT______FOUR____SIX______ONE__ | -
N-acetylmuramoyl-L-alanine amidase | GlcNAc-1,6-anhMurNAc-L-Ala-γ-D-Glu-DAP-D-Ala + H2O => N-acetyl-β-D-glucosamine-1,6-anhydro-N-acetyl-β-D-muramate + L-alanyl-γ-D-glutamyl-meso-2,6-diaminopimeloyl-D-alanine | cytosol | - | gp_EGV__NINE____FIVE____FOUR____NINE____ZERO______FOUR____SIX______ONE__ | -